Pyrimidine catabolism in Homo sapiens
Subsystem of reconC (gabrielatof/MCF7-Fn-MetabolicModel), a genome-scale metabolic model of Homo sapiens. It holds 9 reactions and 13 genes.

1. D-3-Amino-isobutanoate:pyruvate aminotransferase, mitochondrial (D3AIBTm), EC 2.6.1.40
   pyruvate + (R)-3-aminoisobutyric acid <-> 2-methyl-3-oxopropanoate + L-alanine  (mitochondrion)
   Genes: AGXT2 [HGNC:14412]
   Evidence: PMID 5773299

2. pyrimidine-nucleoside phosphorylase (uracil) (PYNP2r), EC 2.4.2.2
   phosphate + uridine <-> uracil + alpha-D-ribose 1-phosphate(2-)  (cytoplasm)
   Genes: UPP1 [HGNC:12576] or UPP2 [HGNC:23061]
   Evidence: PMID 11278417, 12084455, 12849978, 7488099
   Note: JLR- added reversible form of PYNP2

3. thymidine phosphorylase (TMDPP), EC 2.4.2.4
   phosphate + thymidine <-> 2-deoxy-D-ribofuranose 1-phosphate(2-) + thymine  (cytoplasm)
   Genes: TYMP [HGNC:3148]
   Evidence: PMID 7028324, 718961, 9693094

4. dihydrothymin dehydrogenase (NADP) (DURAD2), EC 1.3.1.2
   NADP(3-) + 5,6-dihydrothymine <-> H+ + NADPH(4-) + thymine  (cytoplasm)
   Genes: DPYD [HGNC:3012]
   Evidence: PMID 1512248, 8221682
   Note: _01-26-05 IT based on Lu et al., JBC,1992,24,17102-17109

5. 5,6-Dihydrothymine:NAD+ oxidoreductase Pyrimidine metabolism EC:1.3.1.1 (r0330)
   H+ + NADH(2-) + thymine -> NAD(1-) + 5,6-dihydrothymine  (cytoplasm)
   Evidence: PMID 1260500, 8615641

6. dihydropyrimidinase (dihydrothymine) (DHPM2), EC 3.5.2.2
   H2O + 5,6-dihydrothymine -> H+ + 3-ureidoisobutyric acid  (cytoplasm)
   Genes: DPYS [HGNC:3013]
   Note: Also acts on dihydrothymine and hydantoin. Found not specific evidence in PubMed, but Dihydropyrimidinase is supposed to be in cytosol and catalyze this reaction. Old information

7. beta-ureidopropionase (D-3-amino-isobutanoate forming) (BUP2), EC 3.5.1.6
   H2O + 2 H+ + 3-ureidoisobutyric acid -> ammonium + CO2 + (R)-3-aminoisobutyric acid  (cytoplasm)
   Genes: UPB1 [HGNC:16297]
   Evidence: PMID 11508704, 5773299

8. 5-nucleotidase (dCMP) (NTD3), EC 3.1.3.5
   H2O + dCMP(2-) -> phosphate + 2'-deoxycytidine  (cytoplasm)
   Genes: NT5C [HGNC:17144] or NT5C1B [HGNC:17818] or NT5C3A [HGNC:17820] or GUCA1A [HGNC:4678] or NT5E [HGNC:8021]
   Evidence: PMID 11133996
   Note: Wide specificity for 5'-nucleotides Also see EC 3.1.3.31

9. ATP:deoxycitidine 5-phosphotransferase Pyrimidine metabolism EC:2.7.1.74 (r0377)
   ATP(4-) + 2'-deoxycytidine -> ADP(3-) + H+ + dCMP(2-)  (cytoplasm)
   Genes: DCK [HGNC:2704]
   Evidence: PMID 12036920, 1657002, 213049, 8399394, 9342341, 9593124

Genes: UPB1, AGXT2, DPYS, DPYD, NT5C, NT5C1B, NT5C3A, GUCA1A, NT5E, UPP1, UPP2, TYMP, DCK